ARA (lmarmiesse/TIMViz): adenosine nucleotides degradation II
Organism: Arabidopsis thaliana
5 reactions and 8 genes.

- H2O + AMP → pI + adenosine in the cytosol. AMP-5'-nucleotidase (EC 3.1.3.5), encoded by GQT-1062 or AT2G38680 or AT5G48960 or AT1G75210 or AT4G14930.
- H2O + adenosine → ammonia + inosine in the cytosol. ADENODEAMIN-RXN (EC 3.5.4.4), no gene assigned.
- inosine + pI → α-D-ribose-1-phosphate + hypoxanthine in the cytosol. inosine phosphorylase (EC 2.4.2.1), no gene assigned.
- H2O + NAD+ + hypoxanthine → H+ + xanthine + NADH in the cytosol. RXN-7682 (EC 1.17.1.4), encoded by XDH2 or GQT-868 or XDH1 or XDH1 or XDH2 or GQT-868 or XDH1 or XDH1.
- H2O + NAD+ + xanthine → H+ + NADH + urate in the cytosol. RXN0-901 (EC 1.17.1.4), encoded by XDH2 or GQT-868 or XDH1 or XDH1 or XDH2 or GQT-868 or XDH1 or XDH1 or XDH2 or GQT-868 or XDH1 or XDH1 or XDH2 or GQT-868 or XDH1 or XDH1.

Genes: XDH2, GQT-868, XDH1, GQT-1062, AT2G38680, AT5G48960, AT1G75210, AT4G14930